Fatty acid degradation in Edwardsiella tarda (strain EIB202)
Subsystem of Path2Models BMID000000140397, a genome-scale metabolic model of Edwardsiella tarda (strain EIB202). It holds 5 reactions and 6 genes.
The model assigns no subsystems; reactions are grouped by the KEGG pathway of their KEGG reaction, so a group may be only a fragment of its pathway. Arrows are two-way because the pipeline did not curate directions.

reaction | equation | compartment | EC | gene rule | PMID
Long-chain-fatty-acid:[acyl-carrier-protein] ligase (AMP-forming) | ATP + oleate + holo-[acyl-carrier protein] ⇌ diphosphate(3-) + AMP + acyl-[acyl-carrier protein] | intracellular | 6.2.1.20 | ETAE_2889 | -
Palmitate:CoA ligase (AMP-forming) | diphosphate(3-) + AMP + palmitoyl-CoA ⇌ palmitate + CoA + ATP | intracellular | 6.2.1.12, 6.2.1.3 | ETAE_0624 or ETAE_1459 | -
butanoyl-CoA:acetyl-CoA C-butanoyltransferase | CoA + 3-oxohexanoyl-CoA ⇌ acetyl-CoA(4-) + butanoyl-CoA | intracellular | 2.3.1.155, 2.3.1.16, 2.3.1.9 | ETAE_2015 | -
Acetyl-CoA:acetyl-CoA C-acetyltransferase | CoA + acetoacetyl-CoA(4-) ⇌ 2 acetyl-CoA(4-) | intracellular | 2.3.1.16, 2.3.1.9 | ETAE_2015 | -
primary_alcohol:NAD+ oxidoreductase | H(+) + NADH(2-) + aldehyde ⇌ NAD(+) + a primary alcohol | intracellular | 1.1.1.1, 1.1.1.71 | ETAE_0770 or ETAE_1508 | -